Retinol metabolism in Homo sapiens
Subsystem of model_modified (SysBioChalmers/EnzymeConstrained_humanModels), a genome-scale metabolic model of Homo sapiens. It holds 54 reactions and 32 genes.

1. NADP-Retinol Dehydrogenase (HMR_6632), EC 1.1.1.300
   NADP+ + retinol → H+ + NADPH + retinal  (endoplasmic reticulum)
   Genes: RDH11 or DHRS9 or RDH10 or DHRS3

2. Retinal:NAD+ Oxidoreductase (HMR_6647), EC 1.2.1.36
   H2O + NAD+ + retinal → 2 H+ + NADH + retinoate  (endoplasmic reticulum)
   Genes: ALDH1A1

3. HMR_6658, EC 1.14.14.1
   H+ + NADPH + O2 + retinoate → 18-hydroxy-all-trans-retinoate + H2O + NADP+  (endoplasmic reticulum)
   Genes: CYP3A5 or CYP2E1 or CYP1B1 or CYP2U1 or CYP4F11
   Evidence: PMID 12091498, 10823918

4. HMR_6660
   9-cis-retinoate ⇌ retinoate  (endoplasmic reticulum)
   Evidence: PMID 9647871

5. HMR_6674, EC 1.2.1.36
   13-cis-retinal + H2O + NAD+ ⇌ 2 H+ + NADH + retinoate  (endoplasmic reticulum)
   Genes: ALDH1A1
   Evidence: PMID 10559215

6. HMR_6701, EC 1.14.-.-
   H+ + NADPH + O2 + retinoate → 4-hydroxy-all-trans-retinoate + H2O + NADP+  (endoplasmic reticulum)
   Genes: CYP26A1

7. HMR_6703, EC 1.14.-.-
   4-hydroxy-all-trans-retinoate + NADPH + O2 → 4-oxo-all-trans-retinoate + H+ + H2O + NADP+  (endoplasmic reticulum)
   Genes: CYP26B1

8. HMR_8713, EC 2.4.1.17
   retinoate + UDP-glucuronate → retinoyl-glucuronide + UDP  (endoplasmic reticulum)
   Genes: UGT1A1

9. HMR_6649, EC 1.14.14.1
   H+ + NADPH + O2 + retinal → 4-OH-retinal + H2O + NADP+  (endoplasmic reticulum)
   Genes: CYP1A2
   Evidence: PMID 9647871

10. Alcohol Dehydrogenase (HMR_6633), EC 1.1.1.1, 1.1.1.105
   NAD+ + retinol → H+ + NADH + retinal  (endoplasmic reticulum)
   Genes: RDH5 or ADH5

11. HMR_6642, EC 1.14.-.-
   H+ + NADPH + O2 + retinol → 4-hydroxyvitamin A1 + H2O + NADP+  (endoplasmic reticulum)
   Genes: CYP26B1
   Evidence: PMID 9581846

12. HMR_6644, EC 1.1.1.105
   9-cis-retinal + H+ + NADH ⇌ 9-cis-retinol + NAD+  (cytosol)
   Genes: RDH5 or DHRS4 or DHRS4L2 or RBP3

13. HMR_6652, EC 1.2.1.36
   9-cis-retinal + H2O + NAD+ ⇌ 9-cis-retinoate + 2 H+ + NADH  (endoplasmic reticulum)
   Genes: ALDH1A1
   Evidence: PMID 11007799, 11279029, 10559215

14. HMR_6665, EC 1.14.-.-
   9-cis-retinoate + NADPH + O2 → 4-oxo-9-cis-retinoate + H+ + H2O + NADP+  (endoplasmic reticulum)
   Genes: CYP26B1
   Evidence: PMID 12091498, 10823918

15. HMR_6669, EC 2.4.1.17
   4-oxo-9-cis-retinoate + UDP-glucuronate → 4-oxo-9-cis-retinoyl-beta-glucuronide + UDP  (endoplasmic reticulum)
   Genes: UGT1A6 or UGT1A1 or UGT1A4
   Evidence: PMID 8295481

16. HMR_6654, EC 1.14.14.1
   9-cis-retinal + H+ + NADPH + O2 → 4-OH-9-cis-retinal + H2O + NADP+  (endoplasmic reticulum)
   Genes: CYP1A2
   Evidence: PMID 9647871

17. HMR_6656, EC 1.14.14.1
   4-OH-9-cis-retinal + NADPH + O2 → 4-oxo-9-cis-retinal + H+ + H2O + NADP+  (endoplasmic reticulum)
   Genes: CYP1A2

18. HMR_6655, EC 1.14.14.1
   4-OH-9-cis-retinal + NADPH + O2 → 4-oxo-9-cis-retinal + H+ + H2O + NADP+  (cytosol)
   Genes: CYP1A2

19. HMR_6659
   9-cis-retinoate ⇌ retinoate  (cytosol)
   Evidence: PMID 9647871

20. HMR_6657, EC 1.14.14.1
   H+ + NADPH + O2 + retinoate → 18-hydroxy-all-trans-retinoate + H2O + NADP+  (cytosol)
   Genes: CYP3A5 or CYP2E1 or CYP1B1 or CYP2U1 or CYP4F11
   Evidence: PMID 12091498, 10823918

21. HMR_6700, EC 1.14.-.-
   H+ + NADPH + O2 + retinoate → 4-hydroxy-all-trans-retinoate + H2O + NADP+  (cytosol)
   Genes: CYP26A1

22. HMR_6702, EC 1.14.-.-
   4-hydroxy-all-trans-retinoate + NADPH + O2 → 4-oxo-all-trans-retinoate + H+ + H2O + NADP+  (cytosol)
   Genes: CYP26B1

23. HMR_8698
   2 H+ + NADPH + retinoate ⇌ H2O + NADP+ + retinal  (cytosol)

24. HMR_6646, EC 1.2.1.36
   H2O + NAD+ + retinal → 2 H+ + NADH + retinoate  (cytosol)
   Genes: ALDH1A1

25. HMR_6651
   retinal → 11-cis-retinal  (cytosol)
   Genes: RBP2

26. HMR_6638, EC 1.1.1.105
   11-cis-retinal + H+ + NADH ⇌ 11-cis-retinol + NAD+  (cytosol)
   Genes: RDH5 or DHRS4 or DHRS4L2 or RBP3

27. HMR_6639, EC 2.3.1.135, 2.3.1.75
   11-cis-retinol + PC-LD pool → 11-cis-retinyl-palmitate + 1-lysolecithin pool  (cytosol)
   Genes: DGAT2 or DGAT1

28. HMR_6671, EC 2.3.1.75, 2.3.1.76, 2.3.1.135
   11-cis-retinol + palmitoyl-CoA ⇌ 11-cis-retinyl-palmitate + CoA  (cytosol)
   Genes: DGAT2 or DGAT1

29. HMR_8709, EC 1.1.1.105
   11-cis-retinal + H+ + NADPH ⇌ 11-cis-retinol + NADP+  (cytosol)
   Genes: RDH5 or DHRS4 or DHRS4L2 or RBP3

30. HMR_8711
   11-cis-retinol ⇌ retinol  (cytosol)

31. HMR_6630, EC 1.1.1.300
   NADP+ + retinol → H+ + NADPH + retinal  (cytosol)
   Genes: RDH11 or DHRS9 or RDH10 or DHRS3

32. HMR 6672 (HMR_6672)
   13-cis-retinal ⇌ retinal  (cytosol)
   Evidence: PMID 9647871

33. HMR_6690
   APE + H+ + H2O ⇌ PE-LD pool + retinal  (cytosol)

34. HMR_6691
   A2PE-H2 + H2O ⇌ APE + H+ + retinal  (cytosol)

35. HMR_8702
   9-cis-retinal ⇌ retinal  (cytosol)

36. HMR_6631, EC 1.1.1.1, 1.1.1.105
   NAD+ + retinol → H+ + NADH + retinal  (cytosol)
   Genes: RDH5 or ADH5

37. HMR_6634, EC 1.14.-.-
   NADPH + O2 + retinol → 4-oxoretinol + H+ + H2O + NADP+  (cytosol)
   Genes: CYP26A1

38. HMR_6635, EC 2.3.1.135, 2.3.1.75
   PC-LD pool + retinol → 1-lysolecithin pool + retinyl-ester  (cytosol)
   Genes: DGAT2 or DGAT1

39. HMR_6636, EC 3.1.1.1, 3.1.1.3
   H2O + retinyl-ester → fatty acid-retinol pool + retinol  (cytosol)
   Genes: PNPLA4 or LIPE or LIPG or DAGLA or DAGLB or CES2 or PNPLA2 or PNLIPRP2

40. HMR_6641, EC 1.14.-.-
   H+ + NADPH + O2 + retinol → 4-hydroxyvitamin A1 + H2O + NADP+  (cytosol)
   Genes: CYP26B1
   Evidence: PMID 9581846

41. HMR_6664, EC 1.14.-.-
   9-cis-retinoate + NADPH + O2 → 4-oxo-9-cis-retinoate + H+ + H2O + NADP+  (cytosol)
   Genes: CYP26B1
   Evidence: PMID 12091498, 10823918

42. HMR_6668, EC 2.4.1.17
   4-oxo-9-cis-retinoate + UDP-glucuronate ⇌ 4-oxo-9-cis-retinoyl-beta-glucuronide + UDP  (cytosol)
   Genes: UGT1A6 or UGT1A1 or UGT1A4
   Evidence: PMID 8295481

43. HMR_6675, EC 1.2.1.36
   13-cis-retinal + H2O + NAD+ ⇌ 13-cis-retinoate + 2 H+ + NADH  (cytosol)
   Genes: ALDH1A1
   Evidence: PMID 10559215, 11007799

44. HMR_6679, EC 2.4.1.17
   13-cis-retinoate + UDP-glucuronate → 13-cis-retinoyl-glucuronide + UDP  (cytosol)
   Genes: UGT1A6 or UGT1A1 or UGT1A4
   Evidence: PMID 10702251

45. HMR_6687, EC 1.14.-.-
   13-cis-retinoate + H+ + NADPH + O2 → 5,8-epoxy-13-cis-retinoate + H2O + NADP+  (cytosol)
   Genes: CYP26B1
   Evidence: PMID 11221542

46. HMR_6676, EC 1.2.1.36
   13-cis-retinal + H2O + NAD+ ⇌ 13-cis-retinoate + 2 H+ + NADH  (endoplasmic reticulum)
   Genes: ALDH1A1
   Evidence: PMID 10559215, 11007799

47. HMR_6680, EC 2.4.1.17
   13-cis-retinoate + UDP-glucuronate → 13-cis-retinoyl-beta-D-glucuronide + UDP  (endoplasmic reticulum)
   Genes: UGT1A6 or UGT1A1 or UGT1A4
   Evidence: PMID 10702251

48. HMR_6682, EC 1.14.-.-
   13-cis-retinoate + H+ + NADPH + O2 → 4-oxo-13-cis-retinoate + H2O + NADP+  (endoplasmic reticulum)
   Genes: CYP26B1
   Evidence: PMID 12091498, 10823918

49. HMR_8717, EC 2.4.1.17
   13-cis-retinoate + UDP-glucuronate → 13-cis-retinoyl-glucuronide + UDP  (endoplasmic reticulum)
   Genes: UGT1A1

50. HMR_6677, EC 1.14.-.-
   13-cis-retinal + H+ + NADPH + O2 → 4-OH-13-cis-retinal + H2O + NADP+  (cytosol)
   Genes: CYP26A1
   Evidence: PMID 9647871

51. HMR_6678, EC 1.14.-.-
   13-cis-retinal + H+ + NADPH + O2 → 4-OH-13-cis-retinal + H2O + NADP+  (endoplasmic reticulum)
   Genes: CYP26A1
   Evidence: PMID 9647871

52. HMR_6692
   A2PE-H2 + FAD ⇌ A2PE + FADH2  (cytosol)

53. HMR_6693
   A2PE + H2O ⇌ N-retinylidene-N-retinylethanolamine + phosphatidate-LD-PE pool  (cytosol)

54. HMR_8710, EC 1.1.1.315
   13-cis-retinal + H+ + NADH ⇌ 13-cis-retinol + NAD+  (cytosol)
   Genes: RDH5